One subsystem of Path2Models BMID000000140678, a genome-scale metabolic model of Brevibacillus brevis (strain 47 / JCM 6285 / NBRC 100599): 27 reactions and 62 genes.
The model assigns no subsystems; reactions are grouped by the KEGG pathway of their KEGG reaction, so a group may be only a fragment of its pathway. Arrows are two-way because the pipeline did not curate directions.

reaction | equation | compartment | EC | gene rule | PMID
D-fructose-1,6-bisphosphate D-glyceraldehyde-3-phosphate-lyase (glycerone-phosphate-forming) | D-fructofuranose 1,6-bisphosphate(4-) <-> D-glyceraldehyde 3-phosphate + glycerone phosphate | intracellular | 4.1.2.13 | BBR47_54890 or MetaCyc_GHYS_5662_MONOMER | -
ATP:D-fructose-6-phosphate 1-phosphotransferase | H(+) + D-fructofuranose 1,6-bisphosphate(4-) + ADP <-> ATP + beta-D-fructofuranose 6-phosphate(2-) | intracellular | 2.7.1.11 | BBR47_13830 or BBR47_47960 or BBR47_54860 or MetaCyc_GHYS_1495_MONOMER | -
D-Fructose-1,6-bisphosphate 1-phosphohydrolase | H2O + D-fructofuranose 1,6-bisphosphate(4-) <-> beta-D-fructofuranose 6-phosphate(2-) + phosphate | intracellular | 3.1.3.11 | BBR47_47960 or BBR47_54860 or BBR47_13830 or MetaCyc_GHYS_4956_MONOMER or MetaCyc_GHYS_5659_MONOMER | -
acetyl-CoA:phosphate acetyltransferase | CoA + acetyl phosphate(2-) <-> acetyl-CoA(4-) + phosphate | intracellular | 2.3.1.8 | BBR47_56230 or MetaCyc_GHYS_5796_MONOMER | -
Acetate:CoA ligase (AMP-forming) | diphosphate(3-) + AMP + acetyl-CoA(4-) <-> CoA + acetate + ATP | intracellular | 6.2.1.1 | BBR47_21120 or BBR47_25890 or MetaCyc_GHYS_2235_MONOMER or MetaCyc_GHYS_2717_MONOMER | -
ATP:acetate phosphotransferase | acetyl phosphate(2-) + ADP <-> acetate + ATP | intracellular | 2.7.2.1, 2.7.2.15 | BBR47_49500 or MetaCyc_GHYS_5110_MONOMER | -
pyruvate:ferredoxin 2-oxidoreductase (CoA-acetylating) | H(+) + CO(2) + reduced ferredoxin + acetyl-CoA(4-) <-> CoA + oxidized ferredoxin + pyruvate | intracellular | 1.2.7.-, 1.2.7.1 | BBR47_23680 or BBR47_27560 or BBR47_27570 or BBR47_27580 or BBR47_27590 or BBR47_32950 or BBR47_32960 or BBR47_32970 or BBR47_32980 or BBR47_51550 or BBR47_51560 or BBR47_51570 or BBR47_51580 | -
ATP:pyruvate,water phosphotransferase | H2O + pyruvate + ATP <-> 2 H(+) + AMP + phosphoenolpyruvate + phosphate | intracellular | 2.7.9.2 | BBR47_38090 or BBR47_13840 or MetaCyc_GHYS_3940_MONOMER | -
2-phospho-D-glycerate hydro-lyase (phosphoenolpyruvate-forming) | H2O + phosphoenolpyruvate <-> 2-phospho-D-glycerate | intracellular | 4.2.1.11 | BBR47_52350 or MetaCyc_GHYS_5399_MONOMER | -
2-Phospho-D-glycerate 2,3-phosphomutase | 3-phospho-D-glycerate <-> 2-phospho-D-glycerate | intracellular | 5.4.2.1, 5.4.2.4 | BBR47_41540 or BBR47_51260 or BBR47_52360 or BBR47_52940 or MetaCyc_GHYS_4310_MONOMER or MetaCyc_GHYS_5400_MONOMER | -
(2R)-O-phospho-3-sulfolactate sulfo-lyase | (2R)-2-O-phosphonato-3-sulfonatolactate(4-) <-> phosphoenolpyruvate + HSO(3)(-) | intracellular | 4.4.1.19 | BBR47_23190 or MetaCyc_GHYS_2443_MONOMER | -
phosphate:oxaloacetate carboxy-lyase (adding phosphate;phosphoenolpyruvate-forming) | H(+) + oxaloacetate + phosphate <-> CO(2) + H2O + phosphoenolpyruvate | intracellular | 4.1.1.31 | BBR47_48590 | -
Formate:NAD+ oxidoreductase | formate + NAD(+) <-> NADH(2-) + CO(2) | intracellular | 1.2.1.2 | MetaCyc_GHYS_1249_MONOMER or MetaCyc_GHYS_2296_MONOMER | -
formate:NADP+ oxidoreductase | formate + NADP(+) <-> CO(2) + NADPH | intracellular | 1.2.1.2, 1.2.1.43 | MetaCyc_GHYS_1249_MONOMER or MetaCyc_GHYS_2296_MONOMER | -
(S)-malate:NAD+ oxidoreductase | H(+) + NADH(2-) + oxaloacetate <-> NAD(+) + (S)-malate | intracellular | 1.1.1.299, 1.1.1.37, 1.1.1.38 | BBR47_13910 or BBR47_56130 or MetaCyc_GHYS_1503_MONOMER | -
3-Phospho-D-glycerate:NAD+ 2-oxidoreductase | H(+) + NADH(2-) + 3-phospho-hydroxypyruvate <-> 3-phospho-D-glycerate + NAD(+) | intracellular | 1.1.1.95 | BBR47_24220 or MetaCyc_GHYS_2546_MONOMER | -
S-(hydroxymethyl)glutathione dehydrogenase | H(+) + NADH(2-) + S-formylglutathionate(1-) <-> S-(hydroxymethyl)glutathione(1-) + NAD(+) | intracellular | 1.-.-.-, 1.1.1.284 | BBR47_08010 | -
S-(hydroxymethyl)glutathione synthase | formaldehyde + glutathione <-> S-(hydroxymethyl)glutathione(1-) | intracellular | 4.4.1.22 | - | -
methanol:NAD+ oxidoreductase | H(+) + NADH(2-) + formaldehyde <-> methanol + NAD(+) | intracellular | 1.1.1.244 | BBR47_28730 or BBR47_30710 | -
Methanol:oxygen oxidereductase | hydrogen peroxide + formaldehyde <-> methanol + dioxygen | intracellular | 1.1.3.13 | BBR47_28730 or BBR47_30710 | -
methanol:ferricytochrome-c oxidoreductase | 2 H(+) + 2 ferrocytochrome c + formaldehyde <-> methanol + 2 ferricytochrome c | intracellular | 1.1.2.7 | BBR47_28730 or BBR47_30710 | -
(R)-2-phospho-3-sulfolactate phosphohydrolase | (2R)-2-O-phosphonato-3-sulfonatolactate(4-) + H2O <-> (R)-3-sulfolactate + phosphate | intracellular | 3.1.3.71 | BBR47_23180 or BBR47_30720 or MetaCyc_GHYS_2442_MONOMER | -
O-phospho-L-serine phosphohydrolase | H2O + O-phospho-L-serine <-> L-serine + phosphate | intracellular | 3.1.3.2, 3.1.3.26, 3.1.3.3, 3.1.3.8 | MetaCyc_GHYS_570_MONOMER | -
5,10-Methylenetetrahydrofolate:glycine hydroxymethyltransferase | (6R)-5,10-methylenetetrahydrofolate + H2O + glycine <-> L-serine + (6S)-5,6,7,8-tetrahydrofolate | intracellular | 2.1.2.1 | BBR47_27450 or BBR47_54690 or BBR47_22970 or MetaCyc_GHYS_2873_MONOMER or MetaCyc_GHYS_5642_MONOMER | -
5,10-methylenetetrahydromethanopterin:glycine hydroxymethyltransferase | H2O + glycine + 5,10-methylenetetrahydromethanopterin(3-) <-> L-serine + 5,6,7,8-tetrahydromethanopterin(3-) | intracellular | 2.1.2.-, 2.1.2.1 | BBR47_27450 or BBR47_54690 | -
L-Serine:glyoxylate aminotransferase | L-serine + glyoxylate <-> glycine + 3-hydroxypyruvate | intracellular | 2.6.1.45 | BBR47_27450 or BBR47_54690 | -
3-Phosphoserine:2-oxoglutarate aminotransferase | 2-oxoglutarate + O-phospho-L-serine <-> 3-phospho-hydroxypyruvate + L-glutamate | intracellular | 2.6.1.52 | - | -

Subsystem: Methane metabolism